13076.0 (lanl/friendlyNets): Amino sugar and nucleotide sugar metabolism
Organism: Globicatella sanguinis
14 reactions and 14 genes.
The model file names no subsystems; reactions are grouped by the subsystem or pathway that their identifiers have in BiGG, VMH, KEGG or MetaCyc, so a group may be only a fragment of its pathway.

- Neu5Ac ⇌ Pyruvate + N-Acetyl-D-mannosamine in the cytosol. N-Acetylneuraminate pyruvate-lyase (N-acetyl-D-mannosamine-forming) (EC 2.7.1.59, 4.1.3.3, 4.2.1.66), encoded by WP_101813131.1.
- ATP + N-Acetyl-D-mannosamine → N-Acetylmannosamine 6-phosphate + ADP + H+ in the cytosol. ATP:N-acyl-D-mannosamine 6-phosphotransferase (EC 2.7.1.60), encoded by WP_066124866.1 or WP_101813163.1 or WP_101813130.1.
- N-Acetyl-D-glucosamine 6-phosphate ⇌ N-Acetylmannosamine 6-phosphate in the cytosol. N-Acetyl-D-glucosamine 6-phosphate 2-epimerase (EC 5.1.3.9), encoded by WP_066124595.1.
- MurNAc 6-phosphate + H2O ⇌ D-Lactate + H+ + N-Acetyl-D-glucosamine 6-phosphate in the cytosol. N-acetylmuramate 6-phosphate hydro-lyase (N-acetyl-D-glucosamine 6-phosphate forming) (EC 4.2.1.126), encoded by WP_219525935.1.
- N-Acetyl-D-glucosamine 6-phosphate + H2O ⇌ Acetate + D-Glucosamine phosphate in the cytosol. N-Acetyl-D-glucosamine-6-phosphate amidohydrolase (EC 3.5.1.25), encoded by WP_101813651.1.
- H2O + D-Glucosamine phosphate → NH3 + D-fructose-6-phosphate in the cytosol. D-glucosamine-6-phosphate aminohydrolase (ketol isomerizing) (EC 3.5.99.6), encoded by WP_066126115.1.
- D-Glucosamine1-phosphate ⇌ D-Glucosamine phosphate in the cytosol. D-Glucosamine 1-phosphate 1,6-phosphomutase (EC 5.4.2.10), encoded by WP_101813171.1.
- NADP + UDP-MurNAc ⇌ UDP-N-acetylglucosamine enolpyruvate + NADPH + H+ in the cytosol. UDP-N-acetylmuramate:NADP+ oxidoreductase (EC 1.1.1.158, 1.3.1.98), encoded by WP_066125569.1.
- Chitobiose + H2O → 2 N-Acetyl-D-glucosamine in the cytosol. chitobiose N-acetylglucosaminohydrolase (EC 3.2.1.52), encoded by WP_101813158.1.
- D-Glucosamine1-phosphate + Acetyl-CoA → N-Acetyl-D-glucosamine1-phosphate + CoA + H+ in the cytosol. Acetyl-CoA:D-glucosamine-1-phosphate N-acetyltransferase (EC 2.3.1.157), encoded by WP_101812893.1 and WP_101812893.1.
- UTP + N-Acetyl-D-glucosamine1-phosphate → PPi + UDP-N-acetylglucosamine in the cytosol. UTP:N-acetyl-alpha-D-glucosamine-1-phosphate uridylyltransferase (EC 2.7.7.23), encoded by WP_101812893.1 and WP_101812893.1.
- UDP-N-acetylglucosamine + Phosphoenolpyruvate → Phosphate + UDP-N-acetylglucosamine enolpyruvate in the cytosol. Phosphoenolpyruvate:UDP-N-acetyl-D-glucosamine 1-carboxyvinyl-transferase (EC 2.5.1.7), encoded by WP_101812956.1 or WP_101813953.1.
- UDP-N-acetylglucosamine → UDP-N-acetyl-D-galactosamine in the cytosol. UDP-N-acetyl-D-glucosamine 4-epimerase (EC 5.1.3.2, 5.1.3.7), no gene assigned.
- UDP-N-acetylglucosamine → UDP-N-acetyl-D-mannosamine in the cytosol. UDP-N-acetyl-D-glucosamine 2-epimerase (EC 5.1.3.14), no gene assigned.

Genes: WP_101813131.1, WP_101813651.1, WP_219525935.1, WP_066124866.1, WP_101813163.1, WP_101813130.1, WP_066126115.1, WP_066124595.1, WP_066125569.1, WP_101812956.1, WP_101813953.1, WP_101813158.1, WP_101812893.1, WP_101813171.1